Fatty acid metabolism - Azospirillum brasilense Az39
KEGG pathway abq01212
Organism: Azospirillum brasilense Az39 (Prokaryotes > Bacteria > Alphaproteobacteria > Azospirillum)
Genes are placed on KEGG's reference pathway by orthology. The organism may not use every step.
Class: Pathway map

Fatty acid biosynthesis, elongation (module M00083, complete in this genome):
1) Acetyl-[acyl-carrier protein] + Malonyl-[acyl-carrier protein] => Acetoacetyl-[acp]. Acetyl-[acyl-carrier protein] + Malonyl-[acyl-carrier protein] <=> Acetoacetyl-[acp] + CO2 + Acyl-carrier protein (R04355, EC 2.3.1.179, 2.3.1.41). Catalysed by 3-oxoacyl-[acyl-carrier-protein] synthase I: ABAZ39_10775; 3-oxoacyl-[acyl-carrier-protein] synthase II: ABAZ39_06305, ABAZ39_10790.
2) Acetoacetyl-[acp] => (3R)-3-Hydroxybutanoyl-[acyl-carrier protein]. (3R)-3-Hydroxybutanoyl-[acyl-carrier protein] + NADP+ <=> Acetoacetyl-[acp] + NADPH + H+ (R04533, EC 1.1.1.100). Catalysed by 3-oxoacyl-[acyl-carrier protein] reductase: ABAZ39_06295, fabG (ABAZ39_10785), ABAZ39_15635, ABAZ39_18215, ABAZ39_18285, ABAZ39_19575, ABAZ39_24405, ABAZ39_25035, ABAZ39_25285, ABAZ39_28730, fabG (ABAZ39_30395).
3) (3R)-3-Hydroxybutanoyl-[acyl-carrier protein] => But-2-enoyl-[acyl-carrier protein]. (3R)-3-Hydroxybutanoyl-[acyl-carrier protein] <=> But-2-enoyl-[acyl-carrier protein] + H2O (R04428, EC 4.2.1.59). Catalysed by 3-hydroxyacyl-[acyl-carrier-protein] dehydratase: ABAZ39_08185.
4) But-2-enoyl-[acyl-carrier protein] => Butyryl-[acp]. Butyryl-[acp] + NAD+ <=> But-2-enoyl-[acyl-carrier protein] + NADH + H+ (R04429, EC 1.3.1.9). Catalysed by enoyl-[acyl-carrier protein] reductase I: ABAZ39_04380, ABAZ39_07415; enoyl-[acyl-carrier protein] reductase II: ABAZ39_15500. Alternatively: Butyryl-[acp] + NADP+ <=> But-2-enoyl-[acyl-carrier protein] + NADPH + H+ (R04430, EC 1.3.1.10). Catalysed by enoyl-[acyl-carrier protein] reductase I: ABAZ39_04380, ABAZ39_07415.
5) Butyryl-[acp] + Malonyl-[acyl-carrier protein] => 3-Oxohexanoyl-[acp]. Butyryl-[acp] + Malonyl-[acyl-carrier protein] <=> 3-Oxohexanoyl-[acp] + CO2 + Acyl-carrier protein (R04952, EC 2.3.1.179, 2.3.1.41). Catalysed by 3-oxoacyl-[acyl-carrier-protein] synthase I: ABAZ39_10775; 3-oxoacyl-[acyl-carrier-protein] synthase II: ABAZ39_06305, ABAZ39_10790.
6) 3-Oxohexanoyl-[acp] => (3R)-3-Hydroxyhexanoyl-[acyl-carrier protein]. (3R)-3-Hydroxyhexanoyl-[acyl-carrier protein] + NADP+ <=> 3-Oxohexanoyl-[acp] + NADPH + H+ (R04953, EC 1.1.1.100). Catalysed by 3-oxoacyl-[acyl-carrier protein] reductase: ABAZ39_06295, fabG, ABAZ39_15635, ABAZ39_18215, ABAZ39_18285, ABAZ39_19575, ABAZ39_24405, ABAZ39_25035, ABAZ39_25285, ABAZ39_28730.
7) (3R)-3-Hydroxyhexanoyl-[acyl-carrier protein] => trans-Hex-2-enoyl-[acp]. (3R)-3-Hydroxyhexanoyl-[acyl-carrier protein] <=> trans-Hex-2-enoyl-[acp] + H2O (R04954, EC 4.2.1.59). Catalysed by 3-hydroxyacyl-[acyl-carrier-protein] dehydratase: ABAZ39_08185.
8) trans-Hex-2-enoyl-[acp] => Hexanoyl-[acp]. Hexanoyl-[acp] + NAD+ <=> trans-Hex-2-enoyl-[acp] + NADH + H+ (R04955, EC 1.3.1.9). Catalysed by enoyl-[acyl-carrier protein] reductase I: ABAZ39_04380, ABAZ39_07415; enoyl-[acyl-carrier protein] reductase II: ABAZ39_15500. Alternatively: Hexanoyl-[acp] + NADP+ <=> trans-Hex-2-enoyl-[acp] + NADPH + H+ (R04956, EC 1.3.1.10). Catalysed by enoyl-[acyl-carrier protein] reductase I: ABAZ39_04380, ABAZ39_07415.
9) Hexanoyl-[acp] + Malonyl-[acyl-carrier protein] => 3-Oxooctanoyl-[acp]. Hexanoyl-[acp] + Malonyl-[acyl-carrier protein] <=> 3-Oxooctanoyl-[acp] + CO2 + Acyl-carrier protein (R04957, EC 2.3.1.179, 2.3.1.41). Catalysed by 3-oxoacyl-[acyl-carrier-protein] synthase I: ABAZ39_10775; 3-oxoacyl-[acyl-carrier-protein] synthase II: ABAZ39_06305, ABAZ39_10790.
10) 3-Oxooctanoyl-[acp] => (3R)-3-Hydroxyoctanoyl-[acyl-carrier protein]. (3R)-3-Hydroxyoctanoyl-[acyl-carrier protein] + NADP+ <=> 3-Oxooctanoyl-[acp] + NADPH + H+ (R04536, EC 1.1.1.100). Catalysed by 3-oxoacyl-[acyl-carrier protein] reductase: ABAZ39_06295, fabG, ABAZ39_15635, ABAZ39_18215, ABAZ39_18285, ABAZ39_19575, ABAZ39_24405, ABAZ39_25035, ABAZ39_25285, ABAZ39_28730.
11) (3R)-3-Hydroxyoctanoyl-[acyl-carrier protein] => trans-Oct-2-enoyl-[acp]. (3R)-3-Hydroxyoctanoyl-[acyl-carrier protein] <=> trans-Oct-2-enoyl-[acp] + H2O (R04537, EC 4.2.1.59). Catalysed by 3-hydroxyacyl-[acyl-carrier-protein] dehydratase: ABAZ39_08185.
12) trans-Oct-2-enoyl-[acp] => Octanoyl-[acp]. Octanoyl-[acp] + NAD+ <=> trans-Oct-2-enoyl-[acp] + NADH + H+ (R04958, EC 1.3.1.9). Catalysed by enoyl-[acyl-carrier protein] reductase I: ABAZ39_04380, ABAZ39_07415; enoyl-[acyl-carrier protein] reductase II: ABAZ39_15500. Alternatively: Octanoyl-[acp] + NADP+ <=> trans-Oct-2-enoyl-[acp] + NADPH + H+ (R04959, EC 1.3.1.10). Catalysed by enoyl-[acyl-carrier protein] reductase I: ABAZ39_04380, ABAZ39_07415.
13) Octanoyl-[acp] + Malonyl-[acyl-carrier protein] => 3-Oxodecanoyl-[acp]. Octanoyl-[acp] + Malonyl-[acyl-carrier protein] <=> 3-Oxodecanoyl-[acp] + CO2 + Acyl-carrier protein (R04960, EC 2.3.1.179, 2.3.1.41). Catalysed by 3-oxoacyl-[acyl-carrier-protein] synthase I: ABAZ39_10775; 3-oxoacyl-[acyl-carrier-protein] synthase II: ABAZ39_06305, ABAZ39_10790.
14) 3-Oxodecanoyl-[acp] => (3R)-3-Hydroxydecanoyl-[acyl-carrier protein]. (3R)-3-Hydroxydecanoyl-[acyl-carrier protein] + NADP+ <=> 3-Oxodecanoyl-[acp] + NADPH (R04534, EC 1.1.1.100). Catalysed by 3-oxoacyl-[acyl-carrier protein] reductase: ABAZ39_06295, fabG, ABAZ39_15635, ABAZ39_18215, ABAZ39_18285, ABAZ39_19575, ABAZ39_24405, ABAZ39_25035, ABAZ39_25285, ABAZ39_28730.
15) (3R)-3-Hydroxydecanoyl-[acyl-carrier protein] => trans-Dec-2-enoyl-[acp]. (3R)-3-Hydroxydecanoyl-[acyl-carrier protein] <=> trans-Dec-2-enoyl-[acp] + H2O (R04535, EC 4.2.1.59). Catalysed by 3-hydroxyacyl-[acyl-carrier-protein] dehydratase: ABAZ39_08185.
16) trans-Dec-2-enoyl-[acp] => Decanoyl-[acp]. Decanoyl-[acp] + NAD+ <=> trans-Dec-2-enoyl-[acp] + NADH + H+ (R04961, EC 1.3.1.9). Catalysed by enoyl-[acyl-carrier protein] reductase I: ABAZ39_04380, ABAZ39_07415; enoyl-[acyl-carrier protein] reductase II: ABAZ39_15500. Alternatively: Decanoyl-[acp] + NADP+ <=> trans-Dec-2-enoyl-[acp] + NADPH + H+ (R04962, EC 1.3.1.10). Catalysed by enoyl-[acyl-carrier protein] reductase I: ABAZ39_04380, ABAZ39_07415.
17) Decanoyl-[acp] + Malonyl-[acyl-carrier protein] => 3-Oxododecanoyl-[acp]. Decanoyl-[acp] + Malonyl-[acyl-carrier protein] <=> 3-Oxododecanoyl-[acp] + CO2 + Acyl-carrier protein (R04963, EC 2.3.1.179, 2.3.1.41). Catalysed by 3-oxoacyl-[acyl-carrier-protein] synthase I: ABAZ39_10775; 3-oxoacyl-[acyl-carrier-protein] synthase II: ABAZ39_06305, ABAZ39_10790.
18) 3-Oxododecanoyl-[acp] => (3R)-3-Hydroxydodecanoyl-[acyl-carrier protein]. (3R)-3-Hydroxydodecanoyl-[acyl-carrier protein] + NADP+ <=> 3-Oxododecanoyl-[acp] + NADPH + H+ (R04964, EC 1.1.1.100). Catalysed by 3-oxoacyl-[acyl-carrier protein] reductase: ABAZ39_06295, fabG, ABAZ39_15635, ABAZ39_18215, ABAZ39_18285, ABAZ39_19575, ABAZ39_24405, ABAZ39_25035, ABAZ39_25285, ABAZ39_28730.
19) (3R)-3-Hydroxydodecanoyl-[acyl-carrier protein] => trans-Dodec-2-enoyl-[acp]. (3R)-3-Hydroxydodecanoyl-[acyl-carrier protein] <=> trans-Dodec-2-enoyl-[acp] + H2O (R04965, EC 4.2.1.59). Catalysed by 3-hydroxyacyl-[acyl-carrier-protein] dehydratase: ABAZ39_08185.
20) trans-Dodec-2-enoyl-[acp] => Dodecanoyl-[acyl-carrier protein]. Dodecanoyl-[acyl-carrier protein] + NAD+ <=> trans-Dodec-2-enoyl-[acp] + NADH + H+ (R04724, EC 1.3.1.9). Catalysed by enoyl-[acyl-carrier protein] reductase I: ABAZ39_04380, ABAZ39_07415; enoyl-[acyl-carrier protein] reductase II: ABAZ39_15500. Alternatively: Dodecanoyl-[acyl-carrier protein] + NADP+ <=> trans-Dodec-2-enoyl-[acp] + NADPH + H+ (R04725, EC 1.3.1.10). Catalysed by enoyl-[acyl-carrier protein] reductase I: ABAZ39_04380, ABAZ39_07415.
21) Dodecanoyl-[acyl-carrier protein] + Malonyl-[acyl-carrier protein] => 3-Oxotetradecanoyl-[acp]. Dodecanoyl-[acyl-carrier protein] + Malonyl-[acyl-carrier protein] <=> 3-Oxotetradecanoyl-[acp] + CO2 + Acyl-carrier protein (R04726, EC 2.3.1.179, 2.3.1.41). Catalysed by 3-oxoacyl-[acyl-carrier-protein] synthase I: ABAZ39_10775; 3-oxoacyl-[acyl-carrier-protein] synthase II: ABAZ39_06305, ABAZ39_10790.
22) 3-Oxotetradecanoyl-[acp] => (3R)-3-Hydroxytetradecanoyl-[acyl-carrier protein]. (3R)-3-Hydroxytetradecanoyl-[acyl-carrier protein] + NADP+ <=> 3-Oxotetradecanoyl-[acp] + NADPH + H+ (R04566, EC 1.1.1.100). Catalysed by 3-oxoacyl-[acyl-carrier protein] reductase: ABAZ39_06295, fabG, ABAZ39_15635, ABAZ39_18215, ABAZ39_18285, ABAZ39_19575, ABAZ39_24405, ABAZ39_25035, ABAZ39_25285, ABAZ39_28730.
23) (3R)-3-Hydroxytetradecanoyl-[acyl-carrier protein] => trans-Tetradec-2-enoyl-[acp]. (3R)-3-Hydroxytetradecanoyl-[acyl-carrier protein] <=> trans-Tetradec-2-enoyl-[acp] + H2O (R04568, EC 4.2.1.59). Catalysed by 3-hydroxyacyl-[acyl-carrier-protein] dehydratase: ABAZ39_08185.
24) trans-Tetradec-2-enoyl-[acp] => Tetradecanoyl-[acp]. Tetradecanoyl-[acp] + NAD+ <=> trans-Tetradec-2-enoyl-[acp] + NADH + H+ (R04966, EC 1.3.1.9). Catalysed by enoyl-[acyl-carrier protein] reductase I: ABAZ39_04380, ABAZ39_07415; enoyl-[acyl-carrier protein] reductase II: ABAZ39_15500. Alternatively: Tetradecanoyl-[acp] + NADP+ <=> trans-Tetradec-2-enoyl-[acp] + NADPH + H+ (R04967, EC 1.3.1.10). Catalysed by enoyl-[acyl-carrier protein] reductase I: ABAZ39_04380, ABAZ39_07415.
25) Tetradecanoyl-[acp] + Malonyl-[acyl-carrier protein] => 3-Oxohexadecanoyl-[acp]. Tetradecanoyl-[acp] + Malonyl-[acyl-carrier protein] <=> 3-Oxohexadecanoyl-[acp] + CO2 + Acyl-carrier protein (R04968, EC 2.3.1.179, 2.3.1.41). Catalysed by 3-oxoacyl-[acyl-carrier-protein] synthase I: ABAZ39_10775; 3-oxoacyl-[acyl-carrier-protein] synthase II: ABAZ39_06305, ABAZ39_10790.
26) 3-Oxohexadecanoyl-[acp] => (3R)-3-Hydroxypalmitoyl-[acyl-carrier protein]. (3R)-3-Hydroxypalmitoyl-[acyl-carrier protein] + NADP+ <=> 3-Oxohexadecanoyl-[acp] + NADPH + H+ (R04543, EC 1.1.1.100). Catalysed by 3-oxoacyl-[acyl-carrier protein] reductase: ABAZ39_06295, fabG, ABAZ39_15635, ABAZ39_18215, ABAZ39_18285, ABAZ39_19575, ABAZ39_24405, ABAZ39_25035, ABAZ39_25285, ABAZ39_28730.
27) (3R)-3-Hydroxypalmitoyl-[acyl-carrier protein] => trans-Hexadec-2-enoyl-[acp]. (3R)-3-Hydroxypalmitoyl-[acyl-carrier protein] <=> trans-Hexadec-2-enoyl-[acp] + H2O (R04544, EC 4.2.1.59). Catalysed by 3-hydroxyacyl-[acyl-carrier-protein] dehydratase: ABAZ39_08185.
28) trans-Hexadec-2-enoyl-[acp] => Hexadecanoyl-[acp]. Hexadecanoyl-[acp] + NAD+ <=> trans-Hexadec-2-enoyl-[acp] + NADH + H+ (R04969, EC 1.3.1.9). Catalysed by enoyl-[acyl-carrier protein] reductase I: ABAZ39_04380, ABAZ39_07415; enoyl-[acyl-carrier protein] reductase II: ABAZ39_15500. Alternatively: Hexadecanoyl-[acp] + NADP+ <=> trans-Hexadec-2-enoyl-[acp] + NADPH + H+ (R04970, EC 1.3.1.10). Catalysed by enoyl-[acyl-carrier protein] reductase I: ABAZ39_04380, ABAZ39_07415.

beta-Oxidation (module M00087, complete in this genome):
1) Palmitoyl-CoA => trans-Hexadec-2-enoyl-CoA. Palmitoyl-CoA + FAD <=> trans-Hexadec-2-enoyl-CoA + FADH2 (R01279, EC 1.3.8.7). Catalysed by acyl-CoA dehydrogenase: ABAZ39_05145, ABAZ39_15055, ABAZ39_20935, ABAZ39_20975, ABAZ39_25230, ABAZ39_29060.
2) trans-Hexadec-2-enoyl-CoA <=> (S)-3-Hydroxyhexadecanoyl-CoA. (S)-3-Hydroxyhexadecanoyl-CoA <=> trans-Hexadec-2-enoyl-CoA + H2O (R04738, EC 4.2.1.17). Catalysed by enoyl-CoA hydratase: ABAZ39_14585.
3) (S)-3-Hydroxyhexadecanoyl-CoA <=> 3-Oxopalmitoyl-CoA. (S)-3-Hydroxyhexadecanoyl-CoA + NAD+ <=> 3-Oxopalmitoyl-CoA + NADH + H+ (R04737, EC 1.1.1.35). Catalysed by 3-hydroxyacyl-CoA dehydrogenase: ABAZ39_22205.
4) 3-Oxopalmitoyl-CoA <=> Tetradecanoyl-CoA + Acetyl-CoA. Tetradecanoyl-CoA + Acetyl-CoA <=> CoA + 3-Oxopalmitoyl-CoA (R03991, EC 2.3.1.16). Catalysed by acetyl-CoA acyltransferase: ABAZ39_22210.
5) Tetradecanoyl-CoA => trans-Tetradec-2-enoyl-CoA. Tetradecanoyl-CoA + FAD <=> trans-Tetradec-2-enoyl-CoA + FADH2 (R03990, EC 1.3.8.7). Catalysed by acyl-CoA dehydrogenase: ABAZ39_05145, ABAZ39_15055, ABAZ39_20935, ABAZ39_20975, ABAZ39_25230, ABAZ39_29060.
6) trans-Tetradec-2-enoyl-CoA <=> (S)-3-Hydroxytetradecanoyl-CoA. (S)-3-Hydroxytetradecanoyl-CoA <=> trans-Tetradec-2-enoyl-CoA + H2O (R04740, EC 4.2.1.17). Catalysed by enoyl-CoA hydratase: ABAZ39_14585.
7) (S)-3-Hydroxytetradecanoyl-CoA <=> 3-Oxotetradecanoyl-CoA. (S)-3-Hydroxytetradecanoyl-CoA + NAD+ <=> 3-Oxotetradecanoyl-CoA + NADH (R04739, EC 1.1.1.35). Catalysed by 3-hydroxyacyl-CoA dehydrogenase: ABAZ39_22205.
8) 3-Oxotetradecanoyl-CoA <=> Lauroyl-CoA + Acetyl-CoA. Lauroyl-CoA + Acetyl-CoA <=> CoA + 3-Oxotetradecanoyl-CoA (R03858, EC 2.3.1.16). Catalysed by acetyl-CoA acyltransferase: ABAZ39_22210.
9) Lauroyl-CoA => 2-trans-Dodecenoyl-CoA. Lauroyl-CoA + FAD <=> 2-trans-Dodecenoyl-CoA + FADH2 (R03857, EC 1.3.8.7). Catalysed by acyl-CoA dehydrogenase: ABAZ39_05145, ABAZ39_15055, ABAZ39_20935, ABAZ39_20975, ABAZ39_25230, ABAZ39_29060.
10) 2-trans-Dodecenoyl-CoA <=> (S)-3-Hydroxydodecanoyl-CoA. (S)-3-Hydroxydodecanoyl-CoA <=> 2-trans-Dodecenoyl-CoA + H2O (R04170, EC 4.2.1.17). Catalysed by enoyl-CoA hydratase: ABAZ39_14585.
11) (S)-3-Hydroxydodecanoyl-CoA <=> 3-Oxododecanoyl-CoA. (S)-3-Hydroxydodecanoyl-CoA + NAD+ <=> 3-Oxododecanoyl-CoA + NADH + H+ (R04741, EC 1.1.1.35). Catalysed by 3-hydroxyacyl-CoA dehydrogenase: ABAZ39_22205.
12) 3-Oxododecanoyl-CoA <=> Decanoyl-CoA + Acetyl-CoA. Decanoyl-CoA + Acetyl-CoA <=> CoA + 3-Oxododecanoyl-CoA (R04742, EC 2.3.1.16). Catalysed by acetyl-CoA acyltransferase: ABAZ39_22210.
13) Decanoyl-CoA => trans-Dec-2-enoyl-CoA. Decanoyl-CoA + FAD <=> trans-Dec-2-enoyl-CoA + FADH2 (R04754, EC 1.3.8.7). Catalysed by acyl-CoA dehydrogenase: ABAZ39_05145, ABAZ39_15055, ABAZ39_20935, ABAZ39_20975, ABAZ39_25230, ABAZ39_29060.
14) trans-Dec-2-enoyl-CoA <=> (S)-Hydroxydecanoyl-CoA. (S)-Hydroxydecanoyl-CoA <=> trans-Dec-2-enoyl-CoA + H2O (R04744, EC 4.2.1.17). Catalysed by enoyl-CoA hydratase: ABAZ39_14585.
15) (S)-Hydroxydecanoyl-CoA <=> 3-Oxodecanoyl-CoA. (S)-Hydroxydecanoyl-CoA + NAD+ <=> 3-Oxodecanoyl-CoA + NADH + H+ (R04743, EC 1.1.1.35). Catalysed by 3-hydroxyacyl-CoA dehydrogenase: ABAZ39_22205.
16) 3-Oxodecanoyl-CoA <=> Octanoyl-CoA + Acetyl-CoA. Octanoyl-CoA + Acetyl-CoA <=> CoA + 3-Oxodecanoyl-CoA (R03778, EC 2.3.1.16). Catalysed by acetyl-CoA acyltransferase: ABAZ39_22210.
17) Octanoyl-CoA => trans-Oct-2-enoyl-CoA. Octanoyl-CoA + FAD <=> trans-Oct-2-enoyl-CoA + FADH2 (R03777, EC 1.3.8.7). Catalysed by acyl-CoA dehydrogenase: ABAZ39_05145, ABAZ39_15055, ABAZ39_20935, ABAZ39_20975, ABAZ39_25230, ABAZ39_29060.
18) trans-Oct-2-enoyl-CoA <=> (S)-3-Hydroxyoctanoyl-CoA. (S)-3-Hydroxyoctanoyl-CoA <=> trans-Oct-2-enoyl-CoA + H2O (R04746, EC 4.2.1.17). Catalysed by enoyl-CoA hydratase: ABAZ39_14585.
19) (S)-3-Hydroxyoctanoyl-CoA <=> 3-Oxooctanoyl-CoA. (S)-3-Hydroxyoctanoyl-CoA + NAD+ <=> 3-Oxooctanoyl-CoA + NADH + H+ (R04745, EC 1.1.1.35). Catalysed by 3-hydroxyacyl-CoA dehydrogenase: ABAZ39_22205.
20) 3-Oxooctanoyl-CoA <=> Hexanoyl-CoA + Acetyl-CoA. Hexanoyl-CoA + Acetyl-CoA <=> CoA + 3-Oxooctanoyl-CoA (R04747, EC 2.3.1.16). Catalysed by acetyl-CoA acyltransferase: ABAZ39_22210.
21) Hexanoyl-CoA => trans-Hex-2-enoyl-CoA. Hexanoyl-CoA + FAD <=> trans-Hex-2-enoyl-CoA + FADH2 (R04751, EC 1.3.8.1, 1.3.8.7). Catalysed by butyryl-CoA dehydrogenase: ABAZ39_24630; acyl-CoA dehydrogenase: ABAZ39_05145, ABAZ39_15055, ABAZ39_20935, ABAZ39_20975, ABAZ39_25230, ABAZ39_29060.
22) trans-Hex-2-enoyl-CoA <=> (S)-Hydroxyhexanoyl-CoA. (S)-Hydroxyhexanoyl-CoA <=> trans-Hex-2-enoyl-CoA + H2O (R04749, EC 4.2.1.17). Catalysed by enoyl-CoA hydratase: ABAZ39_14585.
23) (S)-Hydroxyhexanoyl-CoA <=> 3-Oxohexanoyl-CoA. (S)-Hydroxyhexanoyl-CoA + NAD+ <=> 3-Oxohexanoyl-CoA + NADH + H+ (R04748, EC 1.1.1.35). Catalysed by 3-hydroxyacyl-CoA dehydrogenase: ABAZ39_22205.
24) 3-Oxohexanoyl-CoA <=> Butanoyl-CoA + Acetyl-CoA. Acetyl-CoA + Butanoyl-CoA <=> CoA + 3-Oxohexanoyl-CoA (R01177, EC 2.3.1.16, 2.3.1.9). Catalysed by acetyl-CoA C-acetyltransferase: ABAZ39_24635, ABAZ39_25300, ABAZ39_27860, ABAZ39_30910; acetyl-CoA acyltransferase: ABAZ39_22210.
25) Butanoyl-CoA <=> Crotonoyl-CoA. Butanoyl-CoA + FAD <=> FADH2 + Crotonoyl-CoA (R01175, EC 1.3.8.1, 1.3.8.7). Catalysed by butyryl-CoA dehydrogenase: ABAZ39_24630; acyl-CoA dehydrogenase: ABAZ39_05145, ABAZ39_15055, ABAZ39_20935, ABAZ39_20975, ABAZ39_25230, ABAZ39_29060.
26) Crotonoyl-CoA <=> (S)-3-Hydroxybutanoyl-CoA. (S)-3-Hydroxybutanoyl-CoA <=> Crotonoyl-CoA + H2O (R03026, EC 4.2.1.17). Catalysed by enoyl-CoA hydratase: ABAZ39_14585.
27) (S)-3-Hydroxybutanoyl-CoA <=> Acetoacetyl-CoA. (S)-3-Hydroxybutanoyl-CoA + NAD+ <=> Acetoacetyl-CoA + NADH + H+ (R01975, EC 1.1.1.35). Catalysed by 3-hydroxyacyl-CoA dehydrogenase: ABAZ39_22205.
28) Acetoacetyl-CoA <=> Acetyl-CoA. 2 Acetyl-CoA <=> CoA + Acetoacetyl-CoA (R00238, EC 2.3.1.16, 2.3.1.9). Catalysed by acetyl-CoA C-acetyltransferase: ABAZ39_24635, ABAZ39_25300, ABAZ39_27860, ABAZ39_30910; acetyl-CoA acyltransferase: ABAZ39_22210.

Fatty acid biosynthesis, initiation (module M00082, complete in this genome):
1) Acetyl-CoA => Malonyl-CoA. ATP + Acetyl-CoA + HCO3- <=> ADP + Orthophosphate + Malonyl-CoA (R00742, EC 6.4.1.2). Catalysed by acetyl-CoA carboxylase, biotin carboxylase subunit: ABAZ39_03125; acetyl-CoA carboxylase carboxyl transferase subunit alpha: ABAZ39_01365; acetyl-CoA carboxylase carboxyl transferase subunit beta: ABAZ39_00750; acetyl-CoA carboxylase biotin carboxyl carrier protein: ABAZ39_03120.
2) Malonyl-CoA => Malonyl-[acyl-carrier protein]. Malonyl-CoA + Acyl-carrier protein <=> CoA + Malonyl-[acyl-carrier protein] (R01626, EC 2.3.1.39). Catalysed by [acyl-carrier-protein] S-malonyltransferase: ABAZ39_06290.
3) From the substrate of step 1: Acetyl-CoA => Acetyl-[acyl-carrier protein]. Reaction R01624. No gene is listed for this step.
4) Acetyl-[acyl-carrier protein] + Malonyl-[acyl-carrier protein] => Acetoacetyl-[acp]. Reaction R04355 (ABAZ39_10775, ABAZ39_06305, ABAZ39_10790), as in step 1 of module M00083.
  Alternative to steps 3-4: Acetyl-CoA + Malonyl-[acyl-carrier protein] => Acetoacetyl-[acp]. Acetyl-CoA + Malonyl-[acyl-carrier protein] <=> Acetoacetyl-[acp] + CoA + CO2 (R10707, EC 2.3.1.180). Catalysed by 3-oxoacyl-[acyl-carrier-protein] synthase III: ABAZ39_05965, ABAZ39_18210, ABAZ39_18280.

Further reactions:
  Hexadecanoic acid => Palmitoyl-CoA. ATP + Hexadecanoic acid + CoA <=> AMP + Palmitoyl-CoA + Diphosphate (R01280, EC 6.2.1.3). Catalysed by long-chain-fatty-acid---CoA ligase: ABAZ39_06070, ABAZ39_20705, ABAZ39_24675, ABAZ39_31525.
  Hexadecanoyl-[acp] => 3-Oxostearoyl-[acp]. Hexadecanoyl-[acp] + Malonyl-[acyl-carrier protein] <=> 3-Oxostearoyl-[acp] + Acyl-carrier protein + CO2 (R07762, EC 2.3.1.179, 2.3.1.41). Catalysed by 3-oxoacyl-[acyl-carrier-protein] synthase I: ABAZ39_10775; 3-oxoacyl-[acyl-carrier-protein] synthase II: ABAZ39_06305, ABAZ39_10790.
  3-Oxostearoyl-[acp] => (3R)-3-Hydroxyoctadecanoyl-[acyl-carrier protein]. 3-Oxostearoyl-[acp] + NADPH + H+ <=> (3R)-3-Hydroxyoctadecanoyl-[acyl-carrier protein] + NADP+ (R07763, EC 1.1.1.100). Catalysed by 3-oxoacyl-[acyl-carrier protein] reductase: ABAZ39_06295, fabG, ABAZ39_15635, ABAZ39_18215, ABAZ39_18285, ABAZ39_19575, ABAZ39_24405, ABAZ39_25035, ABAZ39_25285, ABAZ39_28730.
  (3R)-3-Hydroxyoctadecanoyl-[acyl-carrier protein] => (2E)-Octadecenoyl-[acp]. (3R)-3-Hydroxyoctadecanoyl-[acyl-carrier protein] <=> (2E)-Octadecenoyl-[acp] + H2O (R07764, EC 2.3.1.-, 4.2.1.-). Catalysed by 3-hydroxyacyl-[acyl-carrier-protein] dehydratase: ABAZ39_08185.
  (2E)-Octadecenoyl-[acp] => Octadecanoyl-[acyl-carrier protein]. (2E)-Octadecenoyl-[acp] + NADH + H+ <=> Octadecanoyl-[acyl-carrier protein] + NAD+ (R07765, EC 1.3.1.9). Catalysed by enoyl-[acyl-carrier protein] reductase I: ABAZ39_04380, ABAZ39_07415; enoyl-[acyl-carrier protein] reductase II: ABAZ39_15500.

Modules complete in this genome:
  beta-Oxidation, acyl-CoA synthesis (M00086)
  Fatty acid biosynthesis, initiation (M00082)
  Fatty acid biosynthesis, elongation (M00083)
  beta-Oxidation (M00087)
